A KEGG organism pathway
Organism: Lacticaseibacillus paracasei subsp. paracasei 8700:2 (Prokaryotes > Bacteria > Bacilli > Lacticaseibacillus)
Genes are placed on KEGG's reference pathway by orthology. The organism may not use every step.

Reactions:
- Pyruvate => (S)-2-Acetolactate. (S)-2-Acetolactate + CO2 <=> 2 Pyruvate (R00226, EC 2.2.1.6). Catalysed by acetolactate synthase I/II/III large subunit: LBPG_01824.
- 3-Methyl-2-oxobutanoic acid <=> L-Valine. L-Valine + 2-Oxoglutarate <=> 3-Methyl-2-oxobutanoic acid + L-Glutamate (R01214, EC 2.6.1.42). Catalysed by branched-chain amino acid aminotransferase: LBPG_01957.
- 2-Oxobutanoate => (S)-2-Aceto-2-hydroxybutanoate. Pyruvate + 2-Oxobutanoate <=> (S)-2-Aceto-2-hydroxybutanoate + CO2 (R08648, EC 2.2.1.6). Catalysed by acetolactate synthase I/II/III large subunit: LBPG_01824.
- (S)-3-Methyl-2-oxopentanoic acid <=> L-Isoleucine. L-Isoleucine + 2-Oxoglutarate <=> (S)-3-Methyl-2-oxopentanoic acid + L-Glutamate (R02199, EC 2.6.1.42). Catalysed by branched-chain amino acid aminotransferase: LBPG_01957.
- L-Aspartate => 4-Phospho-L-aspartate. ATP + L-Aspartate <=> ADP + 4-Phospho-L-aspartate (R00480, EC 2.7.2.4). Catalysed by aspartate kinase: LBPG_01645, LBPG_02073.
- 4-Phospho-L-aspartate => L-Aspartate 4-semialdehyde. L-Aspartate 4-semialdehyde + Orthophosphate + NADP+ <=> 4-Phospho-L-aspartate + NADPH + H+ (R02291, EC 1.2.1.11). Catalysed by aspartate-semialdehyde dehydrogenase: LBPG_01647.
- 2-Oxoglutarate => Succinyl-CoA. 2-Oxoglutarate + CoA + NAD+ <=> Succinyl-CoA + CO2 + NADH + H+ (R08549, EC 1.2.1.105). Catalysed by dihydrolipoyl dehydrogenase: LBPG_00383, LBPG_00518.
- 2-Oxoadipate => Glutaryl-CoA. 2-Oxoadipate + CoA + NAD+ <=> Glutaryl-CoA + CO2 + NADH + H+ (R01933, EC 1.2.1.-). Catalysed by dihydrolipoyl dehydrogenase: LBPG_00383, LBPG_00518.
- 2-Oxoadipate <=> L-2-Aminoadipate. L-2-Aminoadipate + 2-Oxoglutarate <=> 2-Oxoadipate + L-Glutamate (R01939, EC 2.6.1.39). Catalysed by 2-aminoadipate transaminase: LBPG_01214.
- Pyruvate => Acetyl-CoA. Pyruvate + CoA + NAD+ <=> Acetyl-CoA + CO2 + NADH + H+ (R00209, EC 1.2.1.104). Catalysed by pyruvate dehydrogenase E1 component subunit alpha: LBPG_00521; pyruvate dehydrogenase E1 component subunit beta: LBPG_00520; dihydrolipoyl dehydrogenase: LBPG_00383, LBPG_00518; pyruvate dehydrogenase E2 component (dihydrolipoyllysine-residue acetyltransferase): LBPG_00519.
- (S)-2-Acetolactate => (R)-Acetoin. (S)-2-Acetolactate <=> (R)-Acetoin + CO2 (R02948, EC 4.1.1.5). Catalysed by acetolactate decarboxylase: LBPG_01823.
- 3-Methyl-2-oxobutanoic acid => 2-Methylpropanoyl-CoA. 3-Methyl-2-oxobutanoic acid + CoA + NAD+ <=> 2-Methylpropanoyl-CoA + CO2 + NADH + H+ (R01210, EC 1.2.1.25). Catalysed by 2-oxoisovalerate dehydrogenase E1 component subunit alpha: LBPG_00384; 2-oxoisovalerate dehydrogenase E1 component subunit beta: LBPG_00385; dihydrolipoyl dehydrogenase: LBPG_00383, LBPG_00518; 2-oxoisovalerate dehydrogenase E2 component (dihydrolipoyl transacylase): LBPG_00386.
- 2-Oxobutanoate <=> (S)-2-Aminobutanoate. (S)-2-Aminobutanoate + 2-Oxoglutarate <=> 2-Oxobutanoate + L-Glutamate (R10991, EC 2.6.1.42). Catalysed by branched-chain amino acid aminotransferase: LBPG_01957.
- (S)-3-Methyl-2-oxopentanoic acid => (S)-2-Methylbutanoyl-CoA. (S)-3-Methyl-2-oxopentanoic acid + CoA + NAD+ <=> (S)-2-Methylbutanoyl-CoA + CO2 + NADH + H+ (R03171, EC 1.2.1.25). Catalysed by 2-oxoisovalerate dehydrogenase E1 component subunit alpha: LBPG_00384; 2-oxoisovalerate dehydrogenase E1 component subunit beta: LBPG_00385; dihydrolipoyl dehydrogenase: LBPG_00383, LBPG_00518; 2-oxoisovalerate dehydrogenase E2 component (dihydrolipoyl transacylase): LBPG_00386.
- 4-Methyl-2-oxopentanoate <=> L-Leucine. L-Leucine + 2-Oxoglutarate <=> 4-Methyl-2-oxopentanoate + L-Glutamate (R01090, EC 2.6.1.42). Catalysed by branched-chain amino acid aminotransferase: LBPG_01957.
- 4-Methyl-2-oxopentanoate => 3-Methylbutanoyl-CoA. 4-Methyl-2-oxopentanoate + CoA + NAD+ <=> 3-Methylbutanoyl-CoA + CO2 + NADH + H+ (R01651, EC 1.2.1.25). Catalysed by 2-oxoisovalerate dehydrogenase E1 component subunit alpha: LBPG_00384; 2-oxoisovalerate dehydrogenase E1 component subunit beta: LBPG_00385; dihydrolipoyl dehydrogenase: LBPG_00383, LBPG_00518; 2-oxoisovalerate dehydrogenase E2 component (dihydrolipoyl transacylase): LBPG_00386.
- L-Alanine <=> Pyruvate. L-Alanine + Glyoxylate <=> Pyruvate + Glycine (R00369, EC 2.6.1.-). Catalysed by 2-aminoadipate transaminase: LBPG_01214.
- Links 2-Oxo-5-methylthiopentanoic acid and Homomethionine. 2-Oxo-5-methylthiopentanoic acid + L-Amino acid <=> Homomethionine + 2-Oxo acid (R08622, EC 2.6.1.-). Catalysed by branched-chain amino acid aminotransferase: LBPG_01957.
- Links 2-Oxo-6-methylthiohexanoic acid and Dihomomethionine. 2-Oxo-6-methylthiohexanoic acid + L-Amino acid <=> Dihomomethionine + 2-Oxo acid (R08626, EC 2.6.1.-). Catalysed by branched-chain amino acid aminotransferase: LBPG_01957.

Name of this pathway: 2-Oxocarboxylic acid metabolism - Lacticaseibacillus paracasei subsp. paracasei 8700:2
KEGG pathway lpi01210
Class: Pathway map

Modules complete in this genome:
- Pyruvate oxidation, pyruvate => acetyl-CoA (M00307)
